Microbial metabolism in diverse environments - Citrus sinensis (Valencia orange) (part 2 of 2)
KEGG pathway cit01120
Organism: Citrus sinensis (Valencia orange) (Eukaryotes > Plants > Eudicots > Rue family)
Genes are placed on KEGG's reference pathway by orthology. The organism may not use every step.

[Further reactions]
- L-Glutamyl-tRNA(Glu) <=> (S)-4-Amino-5-oxopentanoate. L-Glutamyl-tRNA(Glu) + NADPH + H+ <=> (S)-4-Amino-5-oxopentanoate + tRNA(Glu) + NADP+ (R04109, EC 1.2.1.70). Catalysed by glutamyl-tRNA reductase: 102624392.
- (S)-4-Amino-5-oxopentanoate <=> 5-Aminolevulinate. 5-Aminolevulinate <=> (S)-4-Amino-5-oxopentanoate (R02272, EC 5.4.3.8). Catalysed by glutamate-1-semialdehyde 2,1-aminomutase: 102627733.
- 5-Aminolevulinate <=> Porphobilinogen. 2 5-Aminolevulinate <=> Porphobilinogen + 2 H2O (R00036, EC 4.2.1.24). Catalysed by porphobilinogen synthase: 102608887.
- Porphobilinogen <=> Hydroxymethylbilane. 4 Porphobilinogen + H2O <=> Hydroxymethylbilane + 4 Ammonia (R00084, EC 2.5.1.61). Catalysed by hydroxymethylbilane synthase: 102630676.
- Hydroxymethylbilane <=> Uroporphyrinogen III. Hydroxymethylbilane <=> Uroporphyrinogen III + H2O (R03165, EC 4.2.1.75). Catalysed by uroporphyrinogen-III synthase: 102622450.
- Uroporphyrinogen III <=> Precorrin 2. 2 S-Adenosyl-L-methionine + Uroporphyrinogen III <=> 2 S-Adenosyl-L-homocysteine + Precorrin 2 (R03194, EC 2.1.1.107). Catalysed by uroporphyrin-III C-methyltransferase: 102607259.
- Isocitrate <=> Glyoxylate. Isocitrate <=> Succinate + Glyoxylate (R00479, EC 4.1.3.1). Catalysed by isocitrate/methylisocitrate lyase: 102615372.
- Isocitrate <=> 2-Oxoglutarate. Isocitrate + NAD+ <=> 2-Oxoglutarate + CO2 + NADH + H+ (R00709, EC 1.1.1.41). Catalysed by isocitrate dehydrogenase (NAD+): 102577933, 102619899, 102626057.
- 3-Phospho-D-glycerate <=> 3-Phosphonooxypyruvate. 3-Phospho-D-glycerate + NAD+ <=> 3-Phosphonooxypyruvate + NADH + H+ (R01513, EC 1.1.1.95). Catalysed by D-3-phosphoglycerate dehydrogenase / 2-oxoglutarate reductase: 102609596, 102621273, 102626787.
- D-Glyceraldehyde 3-phosphate <=> 3-Phospho-D-glycerate. D-Glyceraldehyde 3-phosphate + NADP+ + H2O <=> 3-Phospho-D-glycerate + NADPH + H+ (R01058, EC 1.2.1.9). Catalysed by glyceraldehyde-3-phosphate dehydrogenase (NADP+): 102577940, 102623854.
- D-Fructose 6-phosphate <=> D-Fructose 1,6-bisphosphate. Diphosphate + D-Fructose 6-phosphate <=> Orthophosphate + D-Fructose 1,6-bisphosphate (R00764, EC 2.7.1.90). Catalysed by diphosphate-dependent phosphofructokinase: 102578047, 102609154, 102612258, 102617821.
- D-Ribose 5-phosphate <=> 5-Phospho-alpha-D-ribose 1-diphosphate. ATP + D-Ribose 5-phosphate <=> AMP + 5-Phospho-alpha-D-ribose 1-diphosphate (R01049, EC 2.7.6.1). Catalysed by ribose-phosphate pyrophosphokinase: 102610613, 102626622.
- Delta1-Piperideine-2-carboxylate <=> L-Pipecolate. L-Pipecolate + NAD+ <=> Delta1-Piperideine-2-carboxylate + NADH + H+ (R02201, EC 1.5.1.1). Catalysed by 1-piperideine-2-carboxylate/1-pyrroline-2-carboxylate reductase [NAD(P)H]: 102625971.
- L-Pipecolate <=> (S)-2,3,4,5-Tetrahydropyridine-2-carboxylate. L-Pipecolate + Oxygen <=> (S)-2,3,4,5-Tetrahydropyridine-2-carboxylate + Hydrogen peroxide (R02204, EC 1.5.3.7). Catalysed by sarcosine oxidase / L-pipecolate oxidase: 102622287, 102628656.
- L-2-Aminoadipate 6-semialdehyde <=> L-2-Aminoadipate. L-2-Aminoadipate 6-semialdehyde + NAD+ + H2O <=> L-2-Aminoadipate + NADH + H+ (R03102, EC 1.2.1.31). Catalysed by aldehyde dehydrogenase family 7 member A1: 102620491.
- L-2-Aminoadipate 6-semialdehyde <=> L-2-Aminoadipate. L-2-Aminoadipate 6-semialdehyde + NADP+ + H2O <=> L-2-Aminoadipate + NADPH + H+ (R03103, EC 1.2.1.31). Catalysed by aldehyde dehydrogenase family 7 member A1: 102620491.
- L-Serine <=> O-Acetyl-L-serine. L-Serine + Acetyl-CoA <=> O-Acetyl-L-serine + CoA (R00586, EC 2.3.1.30). Catalysed by serine O-acetyltransferase: 102615316, 102622152.
- Hydrogen sulfide + O-Acetyl-L-serine <=> Acetate + L-Cysteine. O-Acetyl-L-serine + Hydrogen sulfide <=> L-Cysteine + Acetate (R00897, EC 2.5.1.47). Catalysed by cysteine synthase: 102610473, 102610969, 102611272, 102611751, 102612435, 102612737, 102625983, 102630395; L-3-cyanoalanine synthase/ cysteine synthase: 102609716, 127901209.
- L-Serine <=> 5,10-Methylenetetrahydromethanopterin. L-Serine + 5,6,7,8-Tetrahydromethanopterin <=> 5,10-Methylenetetrahydromethanopterin + Glycine + H2O (R09099, EC 2.1.2.1). Catalysed by glycine hydroxymethyltransferase: 102610283, 102617050, 102622701, 102629156, 102630127.
- 2-Phospho-D-glycerate <=> 3-Phospho-D-glycerate (R01518, EC 5.4.2.11, 5.4.2.12). Catalysed by 2,3-bisphosphoglycerate-dependent phosphoglycerate mutase: 102612693, 102616660; 2,3-bisphosphoglycerate-independent phosphoglycerate mutase: 102622582; 2,3-bisphosphoglycerate-dependent phosphoglycerate mutase: 102607389.
- alpha-D-Glucose 6-phosphate <=> beta-D-Fructose 6-phosphate (R02740, EC 5.3.1.9). Catalysed by glucose-6-phosphate isomerase: 102629077, 102630327.
- Homogentisate <=> 4-Maleylacetoacetate. Homogentisate + Oxygen <=> 4-Maleylacetoacetate (R02519, EC 1.13.11.5). Catalysed by homogentisate 1,2-dioxygenase: 102613255.
- 4-Maleylacetoacetate <=> 4-Fumarylacetoacetate (R03181, EC 5.2.1.2). Catalysed by maleylacetoacetate isomerase: 102606924, 102625579, 102628801.
- 3-Fumarylpyruvate <=> Fumarate + Pyruvate. 3-Fumarylpyruvate + H2O <=> Fumarate + Pyruvate (R01085, EC 3.7.1.5). Catalysed by acylpyruvate hydrolase: 102606702.
- Formate <=> CO2. Formate + NAD+ <=> H+ + CO2 + NADH (R00519, EC 1.17.1.9). Catalysed by formate dehydrogenase: 102622925.
- S-(Hydroxymethyl)glutathione <=> S-Formylglutathione. S-(Hydroxymethyl)glutathione + NAD+ <=> S-Formylglutathione + NADH + H+ (R06983, EC 1.1.1.284). Catalysed by S-(hydroxymethyl)glutathione dehydrogenase / alcohol dehydrogenase: 102620534, 102621551, 102623145, 102628355, 102629862, 102630329, 112498952.
- S-Formylglutathione <=> Formate. S-Formylglutathione + H2O <=> Formate + Glutathione (R00527, EC 3.1.2.12). Catalysed by S-formylglutathione hydrolase: 102629058.
- D-Gluconic acid <=> 6-Phospho-D-gluconate. ATP + D-Gluconic acid <=> ADP + 6-Phospho-D-gluconate (R01737, EC 2.7.1.12). Catalysed by gluconokinase: 102615829.
- L-Aspartate 4-semialdehyde <=> (2S,4S)-4-Hydroxy-2,3,4,5-tetrahydrodipicolinate. L-Aspartate 4-semialdehyde + Pyruvate <=> (2S,4S)-4-Hydroxy-2,3,4,5-tetrahydrodipicolinate + H2O (R10147, EC 4.3.3.7). Catalysed by 4-hydroxy-tetrahydrodipicolinate synthase: 102610554.
- Caffeine <=> Theobromine. S-Adenosyl-L-methionine + Theobromine <=> S-Adenosyl-L-homocysteine + Caffeine (R07920, EC 2.1.1.160). Catalysed by caffeine synthase: 102617008.
- Theobromine <=> 7-Methylxanthine. S-Adenosyl-L-methionine + 7-Methylxanthine <=> S-Adenosyl-L-homocysteine + Theobromine (R07919, EC 2.1.1.160). Catalysed by caffeine synthase: 102617008.
- Xanthine <=> Urate. Xanthine + NAD+ + H2O <=> Urate + NADH + H+ (R02103, EC 1.17.1.4). Catalysed by xanthine dehydrogenase/oxidase: 102622737.
- Urate <=> 5-Hydroxyisourate. Urate + Oxygen + H2O <=> 5-Hydroxyisourate + Hydrogen peroxide (R02106, EC 1.7.3.3). Catalysed by urate oxidase: 102631080.
- (S)-Allantoin <=> Allantoate. (S)-Allantoin + H2O <=> Allantoate (R02425, EC 3.5.2.5). Catalysed by allantoinase: 102631418.
- Urea <=> HCO3- + Ammonia. Urea + 2 H2O <=> HCO3- + 2 Ammonia (R13420, EC 3.5.1.5). Catalysed by urease: 102621210.
- Ammonia <=> L-Glutamine. ATP + L-Glutamate + Ammonia <=> ADP + Orthophosphate + L-Glutamine (R00253, EC 6.3.1.2). Catalysed by glutamine synthetase: 102610338, 102611307, 102626318.
- (S)-Ureidoglycolate <=> Ammonia + CO2. (S)-Ureidoglycolate + H2O <=> Glyoxylate + 2 Ammonia + CO2 (R00469, EC 3.5.1.116). Catalysed by ureidoglycolate amidohydrolase: 102621156, 127898631, 127901109.
- Allantoate <=> (S)-Ureidoglycine. Allantoate + H2O <=> (S)-Ureidoglycine + Ammonia + CO2 (R02423, EC 3.5.3.9). Catalysed by allantoate deiminase: 102626654.
- (S)-Ureidoglycine <=> (S)-Ureidoglycolate. (S)-Ureidoglycine + H2O <=> (S)-Ureidoglycolate + Ammonia (R05554, EC 3.5.3.26). Catalysed by (S)-ureidoglycine aminohydrolase: 102624772.
- 1,3,7-Trimethyluric acid <=> 3,6,8-Trimethylallantoin. 1,3,7-Trimethyluric acid + Oxygen + 2 H2O <=> 3,6,8-Trimethylallantoin + CO2 + Hydrogen peroxide (R07981, EC 1.7.3.3). Catalysed by urate oxidase: 102631080.
- Acrylic acid <=> Acrylamide. Acrylic acid + Ammonia <=> Acrylamide + H2O (R05551, EC 3.5.1.4). Catalysed by amidase: 102624715, 102625290, 102630626, 112495464, 112495556, 127898583.
- Sulfate <=> Adenylyl sulfate. ADP + Sulfate <=> Orthophosphate + Adenylyl sulfate (R00530, EC 2.7.7.5). Catalysed by sulfate adenylyltransferase (ADP) / adenylylsulfatase: 102610585.
- 3'-Phosphoadenylyl sulfate <=> Adenylyl sulfate. 3'-Phosphoadenylyl sulfate + H2O <=> Adenylyl sulfate + Orthophosphate (R00508, EC 3.1.3.7). Catalysed by 3'(2'), 5'-bisphosphate nucleotidase: 102606912, 102608155, 102621911; 3'(2'), 5'-bisphosphate nucleotidase / inositol polyphosphate 1-phosphatase: 102627477.
- Sulfite <=> Sulfate. Sulfite + Oxygen + H2O <=> Sulfate + Hydrogen peroxide (R00533, EC 1.8.3.1). Catalysed by sulfite oxidase: 102630816.
- Sulfite <=> Adenylyl sulfate. AMP + Sulfite + Glutathione disulfide <=> Adenylyl sulfate + 2 Glutathione (R05717, EC 1.8.4.9). Catalysed by adenylyl-sulfate reductase (glutathione): 102626298, 102626350.
- S-Sulfanylglutathione <=> Sulfite. S-Sulfanylglutathione + Oxygen + H2O <=> Glutathione + Sulfite (R08678, EC 1.13.11.18). Catalysed by sulfur dioxygenase: 102607739.
- Methanethiol <=> Hydrogen sulfide. Methanethiol + Oxygen + H2O <=> Hydrogen sulfide + Formaldehyde + Hydrogen peroxide (R01851, EC 1.8.3.4). Catalysed by methanethiol oxidase: 102613825.
- Thiosulfate <=> Sulfite. Thiosulfate + Cyanide ion <=> Sulfite + Thiocyanate (R01931, EC 2.8.1.1). Catalysed by thiosulfate/3-mercaptopyruvate sulfurtransferase: 102624877.
- D-Glucose 1-phosphate <=> UDP-glucose. UTP + D-Glucose 1-phosphate <=> Diphosphate + UDP-glucose (R00289, EC 2.7.7.64, 2.7.7.9). Catalysed by UTP--glucose-1-phosphate uridylyltransferase: 102627594, 102631070; UDP-sugar pyrophosphorylase: 102628031.
- UDP-glucose <=> UDP-glucuronate. UDP-glucose + H2O + 2 NAD+ <=> UDP-glucuronate + 2 NADH + 2 H+ (R00286, EC 1.1.1.22). Catalysed by UDPglucose 6-dehydrogenase: 102613979, 102615500, 102626416.
- O-Phospho-L-serine <=> L-Serine. O-Phospho-L-serine + H2O <=> L-Serine + Orthophosphate (R00582, EC 3.1.3.3). Catalysed by phosphoserine phosphatase: 102624884.
- Ethanol <=> Acetaldehyde. Ethanol + NADP+ <=> Acetaldehyde + NADPH + H+ (R00746, EC 1.1.1.2). Catalysed by alcohol dehydrogenase (NADP+): 102606883, 102617169, 102617839, 102618598, 102618972, 102619186.
- Ethanol <=> Acetaldehyde. Ethanol + NAD+ <=> Acetaldehyde + NADH + H+ (R00754, EC 1.1.1.1). Catalysed by alcohol dehydrogenase: 102625728; S-(hydroxymethyl)glutathione dehydrogenase / alcohol dehydrogenase: 102620534, 102621551, 102623145, 102628355, 102629862, 102630329, 112498952; alcohol dehydrogenase class-P: 102625728, 102616565, 102616862, 102618125, 102623839.
- D-Fructose 1-phosphate <=> Glycerone phosphate. D-Fructose 1-phosphate <=> Glycerone phosphate + D-Glyceraldehyde (R02568, EC 4.1.2.13). Catalysed by fructose-bisphosphate aldolase, class I: 102606603, 102610293, 102610883, 102617338.
- alpha-D-Glucose <=> beta-D-Glucose (R01602, EC 5.1.3.3). Catalysed by aldose 1-epimerase: 102619412, 102623935, 102625637, 102625926, 102626660.
- beta-D-Glucose <=> beta-D-Glucose 6-phosphate. ATP + beta-D-Glucose <=> ADP + beta-D-Glucose 6-phosphate (R01600, EC 2.7.1.1). Catalysed by hexokinase: 102577960, 102607776, 102612701, 102626483, 102626762.
- alpha-D-Glucose <=> alpha-D-Glucose 6-phosphate. ATP + alpha-D-Glucose <=> ADP + alpha-D-Glucose 6-phosphate (R01786, EC 2.7.1.1). Catalysed by hexokinase: 102577960, 102607776, 102612701, 102626483, 102626762.
- D-Glucose 1-phosphate <=> alpha-D-Glucose 6-phosphate (R00959, EC 5.4.2.2). Catalysed by phosphoglucomutase: 102609059, 102623504.
- Benzoyl phosphate <=> Benzoate. Benzoyl phosphate + H2O <=> Benzoate + Orthophosphate (R01421, EC 3.6.1.7). Catalysed by acylphosphatase: 102608702.
- D-Glucuronate <=> D-Glucuronate 1-phosphate. ATP + D-Glucuronate <=> ADP + D-Glucuronate 1-phosphate (R01476, EC 2.7.1.43). Catalysed by glucuronokinase: 102612535.
- D-Glucuronate 1-phosphate <=> UDP-glucuronate. UTP + D-Glucuronate 1-phosphate <=> Diphosphate + UDP-glucuronate (R01381, EC 2.7.7.64). Catalysed by UDP-sugar pyrophosphorylase: 102628031.
- Pyridoxine <=> Pyridoxal. Pyridoxine + NADP+ <=> Pyridoxal + NADPH + H+ (R01708, EC 1.1.1.65). Catalysed by pyridoxine 4-dehydrogenase: 102627243.
- Pyridoxamine <=> Pyridoxal. Pyridoxamine + H2O + Oxygen <=> Pyridoxal + Ammonia + Hydrogen peroxide (R01710, EC 1.4.3.5). Catalysed by pyridoxamine 5'-phosphate oxidase: 102630612, 127901469; pyridoxal 5'-phosphate synthase / NAD(P)H-hydrate epimerase: 102608589.
- Pyridoxine <=> Pyridoxal. Pyridoxine + Oxygen <=> Pyridoxal + Hydrogen peroxide (R01711, EC 1.4.3.5). Catalysed by pyridoxamine 5'-phosphate oxidase: 102630612, 127901469; pyridoxal 5'-phosphate synthase / NAD(P)H-hydrate epimerase: 102608589.
- L-Homoserine <=> O-Phospho-L-homoserine. ATP + L-Homoserine <=> ADP + O-Phospho-L-homoserine (R01771, EC 2.7.1.39). Catalysed by homoserine kinase: 102624909.
- O-Phospho-L-homoserine <=> L-Threonine. O-Phospho-L-homoserine + H2O <=> L-Threonine + Orthophosphate (R01466, EC 4.2.3.1). Catalysed by threonine synthase: 102614479, 102628627.
- L-Threonine <=> Glycine. L-Threonine <=> Glycine + Acetaldehyde (R00751, EC 4.1.2.48). Catalysed by threonine aldolase: 102610938.
- L-Homoserine <=> L-Aspartate 4-semialdehyde. L-Homoserine + NAD+ <=> L-Aspartate 4-semialdehyde + NADH + H+ (R01773, EC 1.1.1.3). Catalysed by bifunctional aspartokinase / homoserine dehydrogenase 1: 102628536.
- L-Homoserine <=> L-Aspartate 4-semialdehyde. L-Homoserine + NADP+ <=> L-Aspartate 4-semialdehyde + NADPH + H+ (R01775, EC 1.1.1.3). Catalysed by bifunctional aspartokinase / homoserine dehydrogenase 1: 102628536.
- Pectin <=> Pectate. Pectin + n H2O <=> n Methanol + Pectate (R02362, EC 3.1.1.11). Catalysed by pectinesterase: PECS-2.1 (102577945), PME4 (102578034), PECS-1.1 (102578056), 102609095, 102610266, 102610921, 102611144, 102613865, 102614257, 102614454, 102614801, 102615000, 102615875, 102616355, 102620040, 102620606, 102620814, 102620872, 102621163, 102621445, 102623565, 102625023, 102625719, 102625736, 102626135, 102626311, 102627822, 102628606, 102628891, 102630292, 102630750, 107175540.
- Pectate <=> Digalacturonate. Pectate + H2O <=> Digalacturonate + Pectate (R02360, EC 3.2.1.15). Catalysed by polygalacturonase: 102607003, 102609721, 102609776, 102611569, 102616383, 102617652, 102618118, 102620422, 102620696, 102620983, 102621263, 102621490, 102621502, 102621782, 102621826, 102622113, 102623039, 102623317, 102623906, 102628485, 107176984, 107177580, 112497086, 127898788, 127900765, 127900911, 127900912.
- Digalacturonate <=> D-Galacturonate. Digalacturonate + H2O <=> 2 D-Galacturonate (R07413, EC 3.2.1.67). Catalysed by galacturan 1,4-alpha-galacturonidase: 102608401, 102610721, 102612871, 102614588, 102626295, 102626895, 102629774, 102630501, 102630814, 107178385.
- Pectate <=> 4-(4-Deoxy-alpha-D-gluc-4-enuronosyl)-D-galacturonate. Pectate <=> 4-(4-Deoxy-alpha-D-gluc-4-enuronosyl)-D-galacturonate + Pectate (R02361, EC 4.2.2.2). Catalysed by pectate lyase: 102609426, 102609541, 102610086, 102612467, 102614939, 102617115, 102619978, 102620860, 102621878, 102622327, 102623649, 102624223, 102624520, 102624695, 102626426, 102629596, 127898591, 127902936.
- (S)-Lactate <=> Pyruvate. (S)-Lactate + NAD+ <=> Pyruvate + NADH + H+ (R00703, EC 1.1.1.27). Catalysed by L-lactate dehydrogenase: 102614633.
- 6-Hydroxyhexanoic acid <=> Adipate semialdehyde. 6-Hydroxyhexanoic acid + NADP+ <=> Adipate semialdehyde + NADPH + H+ (R05231, EC 1.1.1.2). Catalysed by alcohol dehydrogenase (NADP+): 102606883, 102617169, 102617839, 102618598, 102618972, 102619186.
- LL-2,6-Diaminoheptanedioate <=> meso-2,6-Diaminoheptanedioate (R02735, EC 5.1.1.7). Catalysed by diaminopimelate epimerase: 102618536.
- meso-2,6-Diaminoheptanedioate <=> L-Lysine. meso-2,6-Diaminoheptanedioate <=> L-Lysine + CO2 (R00451, EC 4.1.1.20). Catalysed by diaminopimelate decarboxylase: 102612099.
- 3-Hydroxy-3-(4-methylpent-3-en-1-yl)glutaryl-CoA <=> 7-Methyl-3-oxo-6-octenoyl-CoA. 3-Hydroxy-3-(4-methylpent-3-en-1-yl)glutaryl-CoA <=> 7-Methyl-3-oxo-6-octenoyl-CoA + Acetate (R08090, EC 4.1.3.4). Catalysed by hydroxymethylglutaryl-CoA lyase: 102609673, 102624255.
- (2E)-5-Methylhexa-2,4-dienoyl-CoA <=> 3-Hydroxy-5-methylhex-4-enoyl-CoA. (2E)-5-Methylhexa-2,4-dienoyl-CoA + H2O <=> 3-Hydroxy-5-methylhex-4-enoyl-CoA (R08093, EC 4.2.1.17). Catalysed by enoyl-CoA hydratase: 102617029.
- O-Phospho-L-serine <=> 3-Phosphonooxypyruvate. O-Phospho-L-serine + 2-Oxoglutarate <=> 3-Phosphonooxypyruvate + L-Glutamate (R04173, EC 2.6.1.52). Catalysed by phosphoserine aminotransferase: 102627208.
- 2,3,4,5-Tetrahydrodipicolinate <=> (2S,4S)-4-Hydroxy-2,3,4,5-tetrahydrodipicolinate. 2,3,4,5-Tetrahydrodipicolinate + NAD+ + H2O <=> (2S,4S)-4-Hydroxy-2,3,4,5-tetrahydrodipicolinate + NADH + H+ (R04198, EC 1.17.1.8). Catalysed by 4-hydroxy-tetrahydrodipicolinate reductase: 102608984.
- 2,3,4,5-Tetrahydrodipicolinate <=> (2S,4S)-4-Hydroxy-2,3,4,5-tetrahydrodipicolinate. 2,3,4,5-Tetrahydrodipicolinate + NADP+ + H2O <=> (2S,4S)-4-Hydroxy-2,3,4,5-tetrahydrodipicolinate + NADPH + H+ (R04199, EC 1.17.1.8). Catalysed by 4-hydroxy-tetrahydrodipicolinate reductase: 102608984.
- Chloroacetaldehyde <=> Chloroacetic acid. Chloroacetaldehyde + NAD+ + H2O <=> Chloroacetic acid + NADH + H+ (R05286, EC 1.2.1.3). Catalysed by aldehyde dehydrogenase (NAD+): 102608060, 102611460, 102613074, 102615535, 102620499, 102624275, 102627492.
- trans-3-Chloro-2-propene-1-ol <=> trans-3-Chloroallyl aldehyde. trans-3-Chloro-2-propene-1-ol + NAD+ <=> trans-3-Chloroallyl aldehyde + NADH + H+ (R05233, EC 1.1.1.1). Catalysed by alcohol dehydrogenase: 102625728; S-(hydroxymethyl)glutathione dehydrogenase / alcohol dehydrogenase: 102620534, 102621551, 102623145, 102628355, 102629862, 102630329, 112498952.
- trans-3-Chloroallyl aldehyde <=> trans-3-Chloroacrylic acid. trans-3-Chloroallyl aldehyde + H2O <=> trans-3-Chloroacrylic acid + 2 H+ (R05237, EC 1.2.1.3). Catalysed by aldehyde dehydrogenase (NAD+): 102608060, 102611460, 102613074, 102615535, 102620499, 102624275, 102627492.
- cis-3-Chloro-2-propene-1-ol <=> cis-3-Chloroallyl aldehyde. cis-3-Chloro-2-propene-1-ol + NAD+ <=> cis-3-Chloroallyl aldehyde + NADH + H+ (R05234, EC 1.1.1.1). Catalysed by alcohol dehydrogenase: 102625728; S-(hydroxymethyl)glutathione dehydrogenase / alcohol dehydrogenase: 102620534, 102621551, 102623145, 102628355, 102629862, 102630329, 112498952.
- cis-3-Chloroallyl aldehyde <=> cis-3-Chloroacrylic acid. cis-3-Chloroallyl aldehyde + H2O <=> cis-3-Chloroacrylic acid + 2 H+ (R05238, EC 1.2.1.3). Catalysed by aldehyde dehydrogenase (NAD+): 102608060, 102611460, 102613074, 102615535, 102620499, 102624275, 102627492.
- 1-Hydroxymethylnaphthalene <=> 1-Naphthaldehyde. 1-Hydroxymethylnaphthalene + NAD+ <=> 1-Naphthaldehyde + NADH + H+ (R06917, EC 1.1.1.1). Catalysed by alcohol dehydrogenase: 102625728; S-(hydroxymethyl)glutathione dehydrogenase / alcohol dehydrogenase: 102620534, 102621551, 102623145, 102628355, 102629862, 102630329, 112498952.
- (2-Naphthyl)methanol <=> 2-Naphthaldehyde. (2-Naphthyl)methanol + NAD+ <=> 2-Naphthaldehyde + NADH + H+ (R06927, EC 1.1.1.1). Catalysed by alcohol dehydrogenase: 102625728; S-(hydroxymethyl)glutathione dehydrogenase / alcohol dehydrogenase: 102620534, 102621551, 102623145, 102628355, 102629862, 102630329, 112498952.
- 2-Phenylacetamide <=> Phenylacetic acid. 2-Phenylacetamide + H2O <=> Phenylacetic acid + Ammonia (R02540, EC 3.5.1.4). Catalysed by amidase: 102624715, 102625290, 102630626, 112495464, 112495556, 127898583.
- Benzamide <=> Benzoate. Benzamide + H2O <=> Benzoate + Ammonia (R05590, EC 3.5.1.4). Catalysed by amidase: 102624715, 102625290, 102630626, 112495464, 112495556, 127898583.
- (R)-Lactate <=> Methylglyoxal. (R)-Lactate <=> Methylglyoxal + H2O (R09796, EC 4.2.1.130). Catalysed by D-lactate dehydratase: 102624325.

[Other genes on the map]
- 102615054: probable isoprenylcysteine alpha-carbonyl methylesterase ICMEL1 [K15889; EC 3.1.1.-]
- 102626905: isoprenylcysteine alpha-carbonyl methylesterase ICME isoform X1 [K15889; EC 3.1.1.-]

[Modules complete in this genome]
- Pentose phosphate pathway (Pentose phosphate cycle) (M00004)
- Pentose phosphate pathway, oxidative phase, glucose-6P => ribulose-5P (M00006)
- Pentose phosphate pathway, non-oxidative phase, fructose-6P => ribose-5P (M00007)
- C4-dicarboxylic acid cycle, phosphoenolpyruvate carboxykinase type (M00170)
- C4-dicarboxylic acid cycle, NAD - malic enzyme type (M00171)
- C4-dicarboxylic acid cycle, NADP - malic enzyme type (M00172)
- Assimilatory nitrate reduction, nitrate => ammonia (M00531)
- CAM (Crassulacean acid metabolism), dark (M00168)
- Reductive pentose phosphate cycle (Calvin cycle) (M00165)
- CAM (Crassulacean acid metabolism), light (M00169)
